A KEGG organism pathway
Organism: Shewanella japonica (Prokaryotes > Bacteria > other Gammaproteobacteria > Shewanella)
The steps and any description are KEGG's general ones. This genome's genes are matched to them by orthology.

Reaction sequence 1:
(1) D-Fructose 6-phosphate => D-Glucosamine 6-phosphate. L-Glutamine + D-Fructose 6-phosphate <=> L-Glutamate + D-Glucosamine 6-phosphate (R00768, EC 2.6.1.16). Catalysed by glutamine---fructose-6-phosphate transaminase (isomerizing): SJ2017_1293, SJ2017_4173.
(2) D-Glucosamine 6-phosphate => alpha-D-Glucosamine 1-phosphate. alpha-D-Glucosamine 1-phosphate <=> D-Glucosamine 6-phosphate (R02060, EC 5.4.2.10). Catalysed by phosphoglucosamine mutase: SJ2017_1350, SJ2017_3167.
(3) alpha-D-Glucosamine 1-phosphate => N-Acetyl-alpha-D-glucosamine 1-phosphate. Acetyl-CoA + alpha-D-Glucosamine 1-phosphate <=> CoA + N-Acetyl-alpha-D-glucosamine 1-phosphate (R05332, EC 2.3.1.157). Catalysed by bifunctional UDP-N-acetylglucosamine pyrophosphorylase / glucosamine-1-phosphate N-acetyltransferase: SJ2017_4175.
(4) N-Acetyl-alpha-D-glucosamine 1-phosphate => UDP-N-acetyl-alpha-D-glucosamine. UTP + N-Acetyl-alpha-D-glucosamine 1-phosphate <=> Diphosphate + UDP-N-acetyl-alpha-D-glucosamine (R00416, EC 2.7.7.23). Catalysed by bifunctional UDP-N-acetylglucosamine pyrophosphorylase / glucosamine-1-phosphate N-acetyltransferase: SJ2017_4175.
(5) UDP-N-acetyl-alpha-D-glucosamine => UDP-N-acetyl-3-(1-carboxyvinyl)-D-glucosamine. Phosphoenolpyruvate + UDP-N-acetyl-alpha-D-glucosamine <=> UDP-N-acetyl-3-(1-carboxyvinyl)-D-glucosamine + Orthophosphate (R00660, EC 2.5.1.7). Catalysed by UDP-N-acetylglucosamine 1-carboxyvinyltransferase: SJ2017_3626.
(6) UDP-N-acetyl-3-(1-carboxyvinyl)-D-glucosamine => UDP-N-acetylmuramate. UDP-N-acetylmuramate + NAD+ <=> UDP-N-acetyl-3-(1-carboxyvinyl)-D-glucosamine + NADH + H+ (R03191, EC 1.3.1.98). Catalysed by UDP-N-acetylmuramate dehydrogenase: SJ2017_4014. Alternatively: UDP-N-acetylmuramate + NADP+ <=> UDP-N-acetyl-3-(1-carboxyvinyl)-D-glucosamine + NADPH + H+ (R03192, EC 1.3.1.98). Catalysed by UDP-N-acetylmuramate dehydrogenase: SJ2017_4014.

Reaction sequence 2:
(1) D-Ribulose 5-phosphate => D-Arabinose 5-phosphate. D-Arabinose 5-phosphate <=> D-Ribulose 5-phosphate (R01530, EC 5.3.1.13). Catalysed by arabinose-5-phosphate isomerase: SJ2017_3634.
(2) D-Arabinose 5-phosphate => 3-Deoxy-D-manno-octulosonate 8-phosphate. 3-Deoxy-D-manno-octulosonate 8-phosphate + Orthophosphate <=> Phosphoenolpyruvate + D-Arabinose 5-phosphate + H2O (R03254, EC 2.5.1.55). Catalysed by 2-dehydro-3-deoxyphosphooctonate aldolase (KDO 8-P synthase): SJ2017_1052.
(3) 3-Deoxy-D-manno-octulosonate 8-phosphate => 3-Deoxy-D-manno-octulosonate. 3-Deoxy-D-manno-octulosonate 8-phosphate + H2O <=> 3-Deoxy-D-manno-octulosonate + Orthophosphate (R03350, EC 3.1.3.45). Catalysed by 3-deoxy-D-manno-octulosonate 8-phosphate phosphatase (KDO 8-P phosphatase): SJ2017_3635.
(4) 3-Deoxy-D-manno-octulosonate => CMP-3-deoxy-D-manno-octulosonate. CTP + 3-Deoxy-D-manno-octulosonate <=> Diphosphate + CMP-3-deoxy-D-manno-octulosonate (R03351, EC 2.7.7.38). Catalysed by 3-deoxy-manno-octulosonate cytidylyltransferase (CMP-KDO synthetase): SJ2017_2243.

Reaction sequence 3 (genes listed for only part of it):
(1) Sedoheptulose 7-phosphate => D-glycero-beta-D-manno-Heptose 7-phosphate. Reaction R05645. No gene is listed for this step.
(2) D-glycero-beta-D-manno-Heptose 7-phosphate => D-glycero-beta-D-manno-Heptose 1,7-bisphosphate. ATP + D-glycero-beta-D-manno-Heptose 7-phosphate <=> ADP + D-glycero-beta-D-manno-Heptose 1,7-bisphosphate (R05646, EC 2.7.1.167). Catalysed by D-beta-D-heptose 7-phosphate kinase / D-beta-D-heptose 1-phosphate adenosyltransferase: SJ2017_3423.
(3) D-glycero-beta-D-manno-Heptose 1,7-bisphosphate => D-glycero-beta-D-manno-Heptose 1-phosphate. D-glycero-beta-D-manno-Heptose 1,7-bisphosphate + H2O <=> D-glycero-beta-D-manno-Heptose 1-phosphate + Orthophosphate (R05647, EC 3.1.3.82). Catalysed by D-glycero-D-manno-heptose 1,7-bisphosphate phosphatase: SJ2017_2533.
(4) D-glycero-beta-D-manno-Heptose 1-phosphate => ADP-D-glycero-beta-D-manno-heptose. ATP + D-glycero-beta-D-manno-Heptose 1-phosphate <=> Diphosphate + ADP-D-glycero-beta-D-manno-heptose (R05644, EC 2.7.7.70). Catalysed by D-beta-D-heptose 7-phosphate kinase / D-beta-D-heptose 1-phosphate adenosyltransferase: SJ2017_3423.
(5) ADP-D-glycero-beta-D-manno-heptose <=> ADP-L-glycero-beta-D-manno-heptose (R05176, EC 5.1.3.20). Catalysed by ADP-L-glycero-D-manno-heptose 6-epimerase: SJ2017_0491.

Reaction sequence 4:
(1) D-Glucose 1-phosphate => dTDP-glucose. dTTP + D-Glucose 1-phosphate <=> Diphosphate + dTDP-glucose (R02328, EC 2.7.7.24). Catalysed by glucose-1-phosphate thymidylyltransferase: SJ2017_1332.
(2) dTDP-glucose => dTDP-4-oxo-6-deoxy-D-glucose. dTDP-glucose <=> dTDP-4-oxo-6-deoxy-D-glucose + H2O (R06513, EC 4.2.1.46). Catalysed by dTDP-glucose 4,6-dehydratase: SJ2017_1331.
(3) dTDP-4-oxo-6-deoxy-D-glucose <=> dTDP-4-dehydro-beta-L-rhamnose (R06514, EC 5.1.3.13). Catalysed by dTDP-4-dehydrorhamnose 3,5-epimerase: SJ2017_1352.
(4) dTDP-4-dehydro-beta-L-rhamnose => dTDP-L-rhamnose. dTDP-L-rhamnose + NADP+ <=> dTDP-4-dehydro-beta-L-rhamnose + NADPH + H+ (R02777, EC 1.1.1.133). Catalysed by dTDP-4-dehydrorhamnose reductase: SJ2017_1353.

Reaction sequence 5:
(1) UDP-N-acetyl-alpha-D-glucosamine => UDP-2-acetamido-2,6-dideoxy-beta-L-arabino-hexos-4-ulose. UDP-N-acetyl-alpha-D-glucosamine <=> UDP-2-acetamido-2,6-dideoxy-beta-L-arabino-hexos-4-ulose + H2O (R09697, EC 4.2.1.115). Catalysed by UDP-N-acetylglucosamine 4,6-dehydratase: SJ2017_1339.
(2) UDP-2-acetamido-2,6-dideoxy-beta-L-arabino-hexos-4-ulose <=> UDP-2-acetamido-2,6-dideoxy-beta-L-lyxo-4-hexulose (R12553, EC 1.1.1.367). Catalysed by UDP-2-acetamido-2,6-beta-L-arabino-hexul-4-ose reductase: SJ2017_1340.
(3) UDP-2-acetamido-2,6-dideoxy-beta-L-lyxo-4-hexulose => UDP-2-acetamido-2,6-dideoxy-beta-L-talose. UDP-2-acetamido-2,6-dideoxy-beta-L-lyxo-4-hexulose + NADPH + H+ <=> UDP-2-acetamido-2,6-dideoxy-beta-L-talose + NADP+ (R12552, EC 1.1.1.367). Catalysed by UDP-2-acetamido-2,6-beta-L-arabino-hexul-4-ose reductase: SJ2017_1340.
(4) UDP-2-acetamido-2,6-dideoxy-beta-L-talose <=> UDP-N-acetyl-beta-L-fucosamine (R10676, EC 5.1.3.28). Catalysed by UDP-N-acetyl-L-fucosamine synthase: SJ2017_1341.

Reaction sequence 6:
(1) 1,6-Anhydro-N-acetyl-beta-muramate => N-Acetylmuramic acid 6-phosphate. ATP + 1,6-Anhydro-N-acetyl-beta-muramate + H2O <=> ADP + N-Acetylmuramic acid 6-phosphate (R12755, EC 2.7.1.170). Catalysed by anhydro-N-acetylmuramic acid kinase: SJ2017_1203.
(2) N-Acetylmuramic acid 6-phosphate => N-Acetylmuramate. N-Acetylmuramic acid 6-phosphate + H2O <=> N-Acetylmuramate + Orthophosphate (R11785, EC 3.1.3.105). Catalysed by N-acetyl-D-muramate 6-phosphate phosphatase: SJ2017_2128.
(3) N-Acetylmuramate => N-Acetylmuramic acid alpha-1-phosphate. N-Acetylmuramate + ATP <=> N-Acetylmuramic acid alpha-1-phosphate + ADP (R11024, EC 2.7.1.221). Catalysed by N-acetylmuramate 1-kinase: SJ2017_1108.
(4) N-Acetylmuramic acid alpha-1-phosphate => UDP-N-acetylmuramate. N-Acetylmuramic acid alpha-1-phosphate + UTP <=> UDP-N-acetylmuramate + Diphosphate (R11025, EC 2.7.7.99). Catalysed by N-acetyl-alpha-D-muramate 1-phosphate uridylyltransferase: SJ2017_1109.

Reaction sequence 7:
(1) alpha-D-Galactose => alpha-D-Galactose 1-phosphate. ATP + alpha-D-Galactose <=> ADP + alpha-D-Galactose 1-phosphate (R01092, EC 2.7.1.6). Catalysed by galactokinase: SJ2017_0500, SJ2017_2305.
(2) alpha-D-Galactose 1-phosphate => UDP-alpha-D-galactose. UDP-glucose + alpha-D-Galactose 1-phosphate <=> D-Glucose 1-phosphate + UDP-alpha-D-galactose (R00955, EC 2.7.7.12). Catalysed by UDPglucose--hexose-1-phosphate uridylyltransferase: SJ2017_2306.

Reaction sequence 8:
(1) UDP-glucose => UDP-glucuronate. UDP-glucose + H2O + 2 NAD+ <=> UDP-glucuronate + 2 NADH + 2 H+ (R00286, EC 1.1.1.22). Catalysed by UDPglucose 6-dehydrogenase: SJ2017_1346.
(2) UDP-glucuronate <=> UDP-D-galacturonate (R01385, EC 5.1.3.6). Catalysed by UDP-glucuronate 4-epimerase: SJ2017_1347.

Reaction sequence 9 (genes listed for only part of it):
(1) UDP-N-acetyl-alpha-D-glucosamine => UDP-2-acetamido-2,6-dideoxy-beta-L-arabino-hexos-4-ulose. Reaction R09697 (SJ2017_1339), as in step 1 of reaction sequence 5.
(2) UDP-2-acetamido-2,6-dideoxy-beta-L-arabino-hexos-4-ulose => UDP-4-amino-4,6-dideoxy-N-acetyl-beta-L-altrosamine. Reaction R09825. No gene is listed for this step.
(3) UDP-4-amino-4,6-dideoxy-N-acetyl-beta-L-altrosamine => UDP-2,4-bis(acetamido)-2,4,6-trideoxy-beta-L-altropyranose. Reaction R09842. No gene is listed for this step.
(4) UDP-2,4-bis(acetamido)-2,4,6-trideoxy-beta-L-altropyranose => 2,4-Bis(acetamido)-2,4,6-trideoxy-beta-L-altropyranose. UDP-2,4-bis(acetamido)-2,4,6-trideoxy-beta-L-altropyranose + H2O <=> 2,4-Bis(acetamido)-2,4,6-trideoxy-beta-L-altropyranose + UDP (R09834, EC 3.6.1.57). Catalysed by UDP-2,4-diacetamido-2,4,6-trideoxy-beta-L-altropyranose hydrolase: SJ2017_2984.
(5) 2,4-Bis(acetamido)-2,4,6-trideoxy-beta-L-altropyranose => Pseudaminic acid. 2,4-Bis(acetamido)-2,4,6-trideoxy-beta-L-altropyranose + Phosphoenolpyruvate + H2O <=> Pseudaminic acid + Orthophosphate (R09841, EC 2.5.1.97). Catalysed by pseudaminic acid synthase: SJ2017_2979.
(6) Pseudaminic acid => CMP-pseudaminic acid. Pseudaminic acid + CTP <=> CMP-pseudaminic acid + Diphosphate (R09843, EC 2.7.7.81). Catalysed by pseudaminic acid cytidylyltransferase: SJ2017_2985.

Reaction sequence 10 (genes listed for only part of it):
(1) alpha-D-Glucose => alpha-D-Glucose 6-phosphate. Reaction R01786 or R02189. No gene is listed for this step.
(2) alpha-D-Glucose 6-phosphate => D-Glucose 1-phosphate. D-Glucose 1-phosphate <=> alpha-D-Glucose 6-phosphate (R00959, EC 5.4.2.2). Catalysed by phosphoglucomutase: SJ2017_1989.
(3) D-Glucose 1-phosphate => UDP-glucose. UTP + D-Glucose 1-phosphate <=> Diphosphate + UDP-glucose (R00289, EC 2.7.7.9). Catalysed by UTP--glucose-1-phosphate uridylyltransferase: SJ2017_1349, SJ2017_2375.

Further reactions:
- UDP-N-acetyl-alpha-D-glucosamine => UDP-2-acetamido-4-dehydro-2,6-dideoxyglucose. UDP-N-acetyl-alpha-D-glucosamine <=> UDP-2-acetamido-4-dehydro-2,6-dideoxyglucose + H2O (R10266, EC 4.2.1.135). Catalysed by UDP-N-acetylglucosamine 4,6-dehydratase: SJ2017_1348.
- D-glycero-alpha-D-manno-Heptose 1,7-bisphosphate => D-glycero-alpha-D-manno-Heptose 1-phosphate. D-glycero-alpha-D-manno-Heptose 1,7-bisphosphate + H2O <=> D-glycero-alpha-D-manno-Heptose 1-phosphate + Orthophosphate (R09771, EC 3.1.3.83). Catalysed by D-glycero-D-manno-heptose 1,7-bisphosphate phosphatase: SJ2017_2533.
- dTDP-4-oxo-6-deoxy-D-glucose => dTDP-4-amino-4,6-dideoxy-D-galactose. dTDP-4-amino-4,6-dideoxy-D-galactose + 2-Oxoglutarate <=> dTDP-4-oxo-6-deoxy-D-glucose + L-Glutamate (R04438, EC 2.6.1.59). Catalysed by dTDP-4-amino-4,6-dideoxygalactose transaminase: SJ2017_1334.
- UDP-N-acetyl-alpha-D-glucosamine <=> UDP-N-acetyl-D-mannosamine (R00420, EC 5.1.3.14). Catalysed by UDP-N-acetylglucosamine 2-epimerase (non-hydrolysing): SJ2017_0065.
- UDP-glucose <=> UDP-alpha-D-galactose (R00291, EC 5.1.3.2). Catalysed by UDP-glucose 4-epimerase: SJ2017_1467, SJ2017_2010.
- D-Glucose 1-phosphate => ADP-glucose. ATP + D-Glucose 1-phosphate <=> Diphosphate + ADP-glucose (R00948, EC 2.7.7.27). Catalysed by glucose-1-phosphate adenylyltransferase: SJ2017_2157.
- alpha-D-Glucose 6-phosphate <=> D-Fructose 6-phosphate (R13199, EC 5.3.1.9). Catalysed by glucose-6-phosphate isomerase: SJ2017_1263.
- N-Acetyl-D-glucosamine => N-Acetyl-alpha-D-glucosamine 1-phosphate. N-Acetyl-D-glucosamine + ATP <=> N-Acetyl-alpha-D-glucosamine 1-phosphate + ADP (R08968, EC 2.7.1.162, 2.7.1.-). Catalysed by N-acetylmuramate 1-kinase: SJ2017_1108.
- D-Fructose => D-Fructose 6-phosphate. ATP + D-Fructose <=> ADP + D-Fructose 6-phosphate (R00760, EC 2.7.1.4). Catalysed by fructokinase: SJ2017_1462.

Name of this pathway: Biosynthesis of nucleotide sugars - Shewanella japonica
KEGG pathway sja01250
Class: Pathway map

Modules complete in this genome:
- CMP-KDO biosynthesis, ribulose-5P => CMP-KDO (M00063)
- ADP-LDmanHep biosynthesis, sedoheptulose-7P => ADP-LDmanHep (M00064)
- UDP-Gal biosynthesis, Gal => UDP-Gal (M00554)
- dTDP-L-Rha biosynthesis, Glc-1P => dTDP-L-Rha (M00793)
- UDP-L-FucNAc biosynthesis, UDP-GlcNAc => UDP-L-FucNAc (M00923)
- UDP-GlcNAc biosynthesis, prokaryotes, Fru-6P => UDP-GlcNAc (M00909)
- UDP-MurNAc biosynthesis, Fru-6P => UDP-MurNAc (M00995)
- UDP-GlcA/GalA biosynthesis, UDP-Glc => UDP-GlcA => UDP-GalA (M00999)
- UDP-MurNAc biosynthesis, anhMurNAc => UDP-MurNAc (M00996)
